Pathway: Biosynthesis of unsaturated fatty acids - Microbulbifer sp. A4B17
KEGG pathway mii01040
Organism: Microbulbifer sp. A4B17 (Prokaryotes > Bacteria > other Gammaproteobacteria > Microbulbifer)
Genes are placed on KEGG's reference pathway by orthology. The organism may not use every step.
Class: Metabolism > Lipid metabolism

## Reactions
  Palmitoyl-CoA => Hexadecanoic acid. Palmitoyl-CoA + H2O <=> CoA + Hexadecanoic acid (R01274, EC 3.1.2.2, 3.1.2.20, 3.1.2.-). Catalysed by acyl-CoA thioesterase I: BTJ40_05850; acyl-CoA thioesterase II: BTJ40_12145; acyl-CoA thioesterase: BTJ40_21825.
